AGORA2 Escherichia coli KTE20: Butanoate metabolism
Organism: Escherichia coli KTE20
10 reactions and 11 genes.

1. 2-hydroxyglutarate dehydrogenase, EC 1.1.99.2
   2-Oxoglutarate + H+ + NADH <-> 2-hydroxyglutarate + NAD+  (cytosol)
   Genes: WP_001328930.1

2. (S)-3-Hydroxybutanoyl-coa[c] 3-epimerase, EC 5.1.2.3
   (S)-3-hydroxybutanoyl-CoA(4-) <-> (R)-3-hydroxybutanoyl-CoA(4-)  (cytosol)
   Genes: (WE7_RS19300 or WE7_RS10925) or (WE7_RS10925 or WE7_RS19300)
   MetaNetX MNXR6494

3. Acetyl-CoA:acetoacetyl-CoA transferase, reversible, EC 2.8.3.8
   Acetoacetyl-CoA + Acetate <-> Acetoacetate + Acetyl-CoA  (cytosol)
   Genes: (WE7_RS00870 or WE7_RS19880) and (WE7_RS00870 or WE7_RS19875)
   MetaNetX MNXR340

4. (R)-3-Hydroxybutanoate:NAD+ oxidoreductase, EC 1.1.1.30
   (R)-3-hydroxybutyrate + NAD+ <-> Acetoacetate + H+ + NADH  (cytosol)
   Genes: WE7_RS17430
   MetaNetX MNXR943

5. Acetyl-CoA:butyrate-CoA transferase, reversible, EC 2.8.3.8
   Acetate + Butanoyl-CoA <-> Acetyl-CoA + Butyrate  (cytosol)
   Genes: (WE7_RS00870 or WE7_RS19880) and (WE7_RS00870 or WE7_RS19875)
   MetaNetX MNXR980

6. glutaryl-CoA dehydrogenase, EC 1.3.8.6
   FAD + glutaryl-CoA(5-) + H+ -> crotonoyl-CoA(4-) + CO2 + FADH2  (cytosol)
   MetaNetX MNXR83034

7. acyl-CoA dehydrogenase (butanoyl-CoA), EC 1.3.8.1
   crotonoyl-CoA(4-) + H+ + NADH <-> Butanoyl-CoA + NAD+  (cytosol)
   Genes: WE7_RS24150
   MetaNetX MNXR410

8. malate decarboxylating oxidoreductase (decarboxylating), EC 1.1.1.83
   D-Malate + NAD+ -> CO2 + NADH + Pyruvate  (cytosol)
   Genes: WE7_RS00365 and WE7_RS00365
   MetaNetX MNXR3382

9. succinate-semialdehyde dehydrogenase (NAD), reversible, EC 1.2.1.16, 1.2.1.24
   H2O + NAD+ + Succinic semialdehyde <-> 2 H+ + NADH + Succinate  (cytosol)
   Genes: WE7_RS01870
   MetaNetX MNXR4909

10. succinate-semialdehyde dehydrogenase (NADP), reversible, EC 1.2.1.16
   H2O + NADP+ + Succinic semialdehyde <-> 2 H+ + NADPH + Succinate  (cytosol)
   Genes: WE7_RS17810
   MetaNetX MNXR4910

Genes: WP_001328930.1, WE7_RS19300, WE7_RS10925, WE7_RS00870, WE7_RS19880, WE7_RS19875, WE7_RS24150, WE7_RS17430, WE7_RS00365, WE7_RS01870, WE7_RS17810